Organism: Rattus norvegicus
Category: Metabolic

## Description
A triglyceride (TG, triacylglycerol, TAG, or triacylglyceride) is an ester derived from glycerol and three fatty acids. Triglycerides are the main constituents of body fat in humans and other animals, as well as vegetable fat. They are also present in the blood to enable the bidirectional transference of adipose fat and blood glucose from the liver, and are a major component of human skin oils (Wikipedia). De novo biosynthesis of triglycerides is also known as the phosphatidic acid pathway, and it is mainly associated with the liver and adipose tissue. All membrane-localized enzymes are coloured dark green in the image. First, dihydroxyacetone phosphate (or glycerone phosphate) from glycolysis is used by the cytosolic enzyme glycerol-3-phosphate dehydrogenase [NAD(+)] to synthesize sn-glycerol 3-phosphate. Second, the mitochondrial outer membrane enzyme glycerol-3-phosphate acyltransferase esterifies an acyl-group to the sn-1 position of sn-glycerol 3-phosphate to form 1-acyl-sn-glycerol 3-phosphate (lysophosphatidic acid or LPA). The next three steps are localized to the endoplasmic reticulum membrane. The enzyme 1-acyl-sn-glycerol-3-phosphate acyltransferase converts LPA into phosphatidic acid (1,2-diacyl-sn-glycerol 3-phosphate) by esterifying an acyl-group to the sn-2 position of the glycerol backbone. Next, magnesium-dependent phosphatidate phosphatase catalyzes the conversion of phosphatidic acid into diacylglycerol. Last, the enzyme diacylglycerol O-acyltransferase synthesizes triacylglycerol from diacylglycerol and a fatty acyl-CoA.

## Reactions
1. NADH + Dihydroxyacetone phosphate + Hydrogen Ion => NAD + Glycerol 3-phosphate; catalyst: Glycerol-3-phosphate dehydrogenase [NAD(+)], cytoplasmic (Gpd1l)
2. Eicosanoyl-CoA + Glycerol 3-phosphate => Coenzyme A + LPA(20:0/0:0); catalyst: Glycerol-3-phosphate acyltransferase 2, mitochondrial (Gpat2)
3. Transport: LPA(20:0/0:0) [Mitochondrial Outer Membrane] => LPA(20:0/0:0) [Endoplasmic Reticulum Membrane]
4. LPA(20:0/0:0) + Eicosatetraenoyl-CoA => Coenzyme A + PA(20:0/20:4(8Z,11Z,14Z,17Z)); catalyst: 1-acylglycerol-3-phosphate O-acyltransferase 1
5. PA(20:0/20:4(8Z,11Z,14Z,17Z)) + Water => DG(20:0/20:4(8Z,11Z,14Z,17Z)/0:0) + Phosphate; catalyst: Lipin 2
6. DG(20:0/20:4(8Z,11Z,14Z,17Z)/0:0) + Adrenoyl-CoA => Coenzyme A + TG(20:0/20:4(8Z,11Z,14Z,17Z)/22:4(7Z,10Z,13Z,16Z)); catalyst: Diacylglycerol O-acyltransferase (Dgat1)

## Linked pathways
Glycolysis via Dihydroxyacetone phosphate

## Proteins
Glycerol-3-phosphate dehydrogenase [NAD(+)] (Gpd1l, D3ZAP9); Glycerol-3-phosphate acyltransferase 2, mitochondrial (Gpat2, D3ZI76); 1-acylglycerol-3-phosphate O-acyltransferase 1; Lipin 2; Diacylglycerol O-acyltransferase 1 (Dgat1, Q9ERM3)

## Metabolites
Adrenoyl-CoA; Coenzyme A; DG(20:0/20:4(8Z,11Z,14Z,17Z)/0:0); Dihydroxyacetone phosphate; Eicosanoyl-CoA; Eicosatetraenoyl-CoA; Glycerol 3-phosphate; Hydrogen Ion; LPA(20:0/0:0); NAD; NADH; PA(20:0/20:4(8Z,11Z,14Z,17Z)); Phosphate; TG(20:0/20:4(8Z,11Z,14Z,17Z)/22:4(7Z,10Z,13Z,16Z)); Water

Pathway: De Novo Triacylglycerol Biosynthesis TG(20:0/20:4(8Z,11Z,14Z,17Z)/22:4(7Z,10Z,13Z,16Z)) (SMP0091548, PW092569)